SRR9274653.asm1 (Gibbons-Lab/2021_microbiome_course_data): Lipid Metabolism
Organism: an organism or community that the file does not name
6 reactions and 3 genes.
The model file names no subsystems; reactions are grouped by the subsystem or pathway that their identifiers have in BiGG, VMH, KEGG or MetaCyc, so a group may be only a fragment of its pathway.

1. Glycerate kinase
   ATP + (R)-Glycerate -> 3-Phospho-D-glycerate + ADP + H+  (cytosol)
   Genes: k141_24_6

2. Glycerophosphodiester phosphodiesterase (Glycerophosphocholine)
   Sn-Glycero-3-phosphocholine + H2O -> Choline + Glycerol 3-phosphate + H+  (extracellular space)
   Genes: k141_0_141

3. Glycerophosphodiester phosphodiesterase (Glycerophosphoethanolamine)
   Glycerophosphoglycerol + H2O -> Glycerol 3-phosphate + Glycerol + H+  (extracellular space)
   Genes: k141_0_141

4. Glycerophosphodiester phosphodiesterase (Glycerophosphoserine)
   Glycerophosphoserine + H2O -> Glycerol 3-phosphate + H+ + L-Serine  (extracellular space)
   Genes: k141_0_141

5. Glycerophosphodiester phosphodiesterase (Glycerophosphoglycerol)
   Glycerophosphoglycerol [extracellular space] + H2O [cytosol] -> Glycerol 3-phosphate [cytosol] + Glycerol [cytosol] + H+ [cytosol]
   Genes: k141_0_141

6. NAD diphosphatase, peroxisomal
   H2O + NAD+ <-> AMP + NMN + 2 H+  (cytosol)
   Genes: k141_28_7

Genes: k141_24_6, k141_0_141, k141_28_7